One subsystem of Universal-model-MNXref-all (YunliEricHsieh/IMIC), a genome-scale metabolic model of an organism or community that the file does not name: 9438 reactions (part 36 of 38).
The model file names no subsystems; reactions are grouped by the subsystem or pathway that their identifiers have in BiGG, VMH, KEGG or MetaCyc, so a group may be only a fragment of its pathway.

8737. MNXR142845_e
   3-methoxytyramine [cytosol] ⇌ 3-methoxytyramine [extracellular space]

8738. MNXR94930_e
   2 H(+) [cytosol] + 2 ADP [cytosol] + 2 phosphate [cytosol] + 3 3-methoxytyramine [extracellular space] ⇌ 2 ATP [cytosol] + 3 3-methoxytyramine [cytosol] + 2 H2O [cytosol]

8739. MNXR142848_e
   5-hydroxytryptophan [cytosol] ⇌ 5-hydroxytryptophan [extracellular space]

8740. MNXR154062_e
   H(+) [cytosol] + ADP [cytosol] + phosphate [cytosol] + 5-hydroxytryptophan [extracellular space] ⇌ ATP [cytosol] + 5-hydroxytryptophan [cytosol] + H2O [cytosol]

8741. MNXR95084_e
   2 H(+) [cytosol] + 2 ADP [cytosol] + 2 phosphate [cytosol] + 3 5-hydroxytryptophan [extracellular space] ⇌ 2 ATP [cytosol] + 3 5-hydroxytryptophan [cytosol] + 2 H2O [cytosol]

8742. MNXR142898_e
   lithocholate [cytosol] ⇌ lithocholate [extracellular space]

8743. MNXR154941_e
   H(+) [cytosol] + ADP [cytosol] + phosphate [cytosol] + lithocholate [extracellular space] ⇌ ATP [cytosol] + lithocholate [cytosol] + H2O [cytosol]

8744. MNXR142899_e
   taurolithocholate [cytosol] ⇌ taurolithocholate [extracellular space]

8745. MNXR142900_e
   glycolithocholate [cytosol] ⇌ glycolithocholate [extracellular space]

8746. MNXR142902_e
   tauroursodeoxycholic acid [cytosol] ⇌ tauroursodeoxycholic acid [extracellular space]

8747. MNXR158090_e
   H(+) [cytosol] + ADP [cytosol] + phosphate [cytosol] + tauroursodeoxycholic acid [extracellular space] ⇌ ATP [cytosol] + tauroursodeoxycholic acid [cytosol] + H2O [cytosol]

8748. MNXR142904_e
   sulfoglycolithocholate [cytosol] ⇌ sulfoglycolithocholate [extracellular space]

8749. MNXR142915_e
   (R)-acetoin [cytosol] ⇌ (R)-acetoin [extracellular space]

8750. MNXR95424_e
   H(+) [cytosol] + ADP [cytosol] + (R)-acetoin [cytosol] + phosphate [cytosol] ⇌ ATP [cytosol] + H2O [cytosol] + (R)-acetoin [extracellular space]

8751. MNXR95425_e
   H(+) [cytosol] + ADP [cytosol] + phosphate [cytosol] + (R)-acetoin [extracellular space] ⇌ ATP [cytosol] + (R)-acetoin [cytosol] + H2O [cytosol]

8752. MNXR95426_e
   H(+) [cytosol] + (R)-acetoin [cytosol] ⇌ H(+) [extracellular space] + (R)-acetoin [extracellular space]

8753. MNXR142943_e
   coprogen [cytosol] ⇌ coprogen [extracellular space]

8754. MNXR96872_e
   H(+) [cytosol] + coprogen [extracellular space] ⇌ coprogen [cytosol] + H(+) [extracellular space]

8755. MNXR142962_e
   Fe(III)hydoxamate, unloaded [cytosol] ⇌ Fe(III)hydoxamate, unloaded [extracellular space]

8756. MNXR99517_e
   H(+) [cytosol] + Fe(III)hydoxamate, unloaded [extracellular space] ⇌ Fe(III)hydoxamate, unloaded [cytosol] + H(+) [extracellular space]

8757. MNXR142964_e
   Ferrichrome minus Fe(III) [cytosol] ⇌ Ferrichrome minus Fe(III) [extracellular space]

8758. MNXR192687_e
   H(+) [cytosol] + Ferrichrome minus Fe(III) [extracellular space] ⇌ Ferrichrome minus Fe(III) [cytosol] + H(+) [extracellular space]

8759. MNXR142966_e
   Ferroxamine minus Fe(3) [cytosol] ⇌ Ferroxamine minus Fe(3) [extracellular space]

8760. MNXR99555_e
   H(+) [cytosol] + Ferroxamine minus Fe(3) [extracellular space] ⇌ Ferroxamine minus Fe(3) [cytosol] + H(+) [extracellular space]

8761. MNXR143063_e
   puromycin [cytosol] ⇌ puromycin [extracellular space]

8762. MNXR146188_e
   H(+) [cytosol] + ADP [cytosol] + phosphate [cytosol] + puromycin [extracellular space] ⇌ ATP [cytosol] + puromycin [cytosol] + H2O [cytosol]

8763. MNXR143077_e
   taurodeoxycholate [cytosol] ⇌ taurodeoxycholate [extracellular space]

8764. MNXR154953_e
   H(+) [cytosol] + ADP [cytosol] + phosphate [cytosol] + taurodeoxycholate [extracellular space] ⇌ ATP [cytosol] + taurodeoxycholate [cytosol] + H2O [cytosol]

8765. MNXR143358_e
   12-hydroxyeicosatetraenoate [cytosol] ⇌ 12-hydroxyeicosatetraenoate [extracellular space]

8766. MNXR153764_e
   H(+) [cytosol] + ADP [cytosol] + phosphate [cytosol] + 12-hydroxyeicosatetraenoate [extracellular space] ⇌ ATP [cytosol] + 12-hydroxyeicosatetraenoate [cytosol] + H2O [cytosol]

8767. MNXR143359_e
   (15S)-hydroperoxy-(5Z,8Z,11Z,13E)-eicosatetraenoate [cytosol] ⇌ (15S)-hydroperoxy-(5Z,8Z,11Z,13E)-eicosatetraenoate [extracellular space]

8768. MNXR153816_e
   H(+) [cytosol] + ADP [cytosol] + phosphate [cytosol] + (15S)-hydroperoxy-(5Z,8Z,11Z,13E)-eicosatetraenoate [extracellular space] ⇌ ATP [cytosol] + (15S)-hydroperoxy-(5Z,8Z,11Z,13E)-eicosatetraenoate [cytosol] + H2O [cytosol]

8769. MNXR144954_e
   H(+) [cytosol] + ADP [cytosol] + Gamma-butyrobetaine [cytosol] + phosphate [cytosol] ⇌ ATP [cytosol] + H2O [cytosol] + Gamma-butyrobetaine [extracellular space]

8770. MNXR144956_e
   Gamma-butyrobetaine [cytosol] ⇌ Gamma-butyrobetaine [extracellular space]

8771. MNXR144955_e
   H(+) [cytosol] + ADP [cytosol] + 4-(trimethylamino)butanoate [cytosol] + phosphate [cytosol] ⇌ ATP [cytosol] + H2O [cytosol] + 4-(trimethylamino)butanoate [extracellular space]

8772. MNXR144957_e
   4-(trimethylamino)butanoate [cytosol] ⇌ 4-(trimethylamino)butanoate [extracellular space]

8773. MNXR154046_e
   H(+) [cytosol] + 4-(trimethylamino)butanoate [cytosol] ⇌ H(+) [extracellular space] + 4-(trimethylamino)butanoate [extracellular space]

8774. MNXR145434_e
   H(+) [cytosol] + ADP [cytosol] + phosphate [cytosol] + ((9Z)-hexadecenoyl-tetradecanoyl)-(Kdo)2-lipid A [extracellular space] ⇌ ATP [cytosol] + ((9Z)-hexadecenoyl-tetradecanoyl)-(Kdo)2-lipid A [cytosol] + H2O [cytosol]

8775. MNXR153208_e
   ((9Z)-hexadecenoyl-tetradecanoyl)-(Kdo)2-lipid A [cytosol] ⇌ ((9Z)-hexadecenoyl-tetradecanoyl)-(Kdo)2-lipid A [extracellular space]

8776. MNXR145938_e
   (2E,6E,10E,14E)-geranylfarnesyl diphosphate [cytosol] ⇌ (2E,6E,10E,14E)-geranylfarnesyl diphosphate [extracellular space]

8777. MNXR182512_e
   H(+) [cytosol] + ADP [cytosol] + phosphate [cytosol] + (2E,6E,10E,14E)-geranylfarnesyl diphosphate [extracellular space] ⇌ ATP [cytosol] + (2E,6E,10E,14E)-geranylfarnesyl diphosphate [cytosol] + H2O [cytosol]

8778. MNXR146816_e
   leukotriene C4 [cytosol] ⇌ leukotriene C4 [extracellular space]

8779. MNXR159165_e
   H(+) [cytosol] + ADP [cytosol] + leukotriene C4 [cytosol] + phosphate [cytosol] ⇌ ATP [cytosol] + H2O [cytosol] + leukotriene C4 [extracellular space]

8780. MNXR151245_e
   H(+) [cytosol] + alanine [cytosol] ⇌ H(+) [extracellular space] + alanine [extracellular space]

8781. MNXR151389_e
   H(+) [cytosol] + alanine [extracellular space] ⇌ alanine [cytosol] + H(+) [extracellular space]

8782. MNXR180558_e
   H(+) [cytosol] + ADP [cytosol] + phosphate [cytosol] + alanine [extracellular space] ⇌ ATP [cytosol] + alanine [cytosol] + H2O [cytosol]

8783. MNXR180559_e
   ATP [cytosol] + alanine [extracellular space] ⇌ ADP [cytosol] + alanine [cytosol]

8784. MNXR153213_e
   CMP-N-acetyl-beta-neuraminate [cytosol] ⇌ CMP-N-acetyl-beta-neuraminate [extracellular space]

8785. MNXR96801_e
   CMP [cytosol] + CMP-N-acetyl-beta-neuraminate [extracellular space] ⇌ CMP-N-acetyl-beta-neuraminate [cytosol] + CMP [extracellular space]

8786. MNXR153274_e
   H(+) [cytosol] + chromate [extracellular space] ⇌ chromate [cytosol] + H(+) [extracellular space]

8787. MNXR166790_e
   chromate [cytosol] ⇌ chromate [extracellular space]

8788. MNXR96912_e
   H(+) [cytosol] + ADP [cytosol] + chromate [cytosol] + phosphate [cytosol] ⇌ ATP [cytosol] + H2O [cytosol] + chromate [extracellular space]

8789. MNXR153754_e
   H(+) [cytosol] + ADP [cytosol] + phosphate [cytosol] + 11-deoxycortisol [extracellular space] ⇌ ATP [cytosol] + 11-deoxycortisol [cytosol] + H2O [cytosol]

8790. MNXR94673_e
   11-deoxycortisol [cytosol] ⇌ 11-deoxycortisol [extracellular space]

8791. MNXR153755_e
   H(+) [cytosol] + ADP [cytosol] + phosphate [cytosol] + 21-hydroxyprogesterone [extracellular space] ⇌ ATP [cytosol] + 21-hydroxyprogesterone [cytosol] + H2O [cytosol]

8792. MNXR94674_e
   21-hydroxyprogesterone [cytosol] ⇌ 21-hydroxyprogesterone [extracellular space]

8793. MNXR153767_e
   H(+) [cytosol] + ADP [cytosol] + phosphate [cytosol] + 12-HT or M-VI, 12-hydroxy tacrolimus [extracellular space] ⇌ ATP [cytosol] + 12-HT or M-VI, 12-hydroxy tacrolimus [cytosol] + H2O [cytosol]

8794. MNXR156287_e
   12-HT or M-VI, 12-hydroxy tacrolimus [cytosol] ⇌ 12-HT or M-VI, 12-hydroxy tacrolimus [extracellular space]

8795. MNXR153786_e
   H(+) [cytosol] + ADP [cytosol] + phosphate [cytosol] + 13,31-O-Didesmethyl-tacrolimus [extracellular space] ⇌ ATP [cytosol] + 13,31-O-Didesmethyl-tacrolimus [cytosol] + H2O [cytosol]

8796. MNXR156290_e
   13,31-O-Didesmethyl-tacrolimus [cytosol] ⇌ 13,31-O-Didesmethyl-tacrolimus [extracellular space]

8797. MNXR153789_e
   H(+) [cytosol] + ADP [cytosol] + phosphate [cytosol] + 13-O-desmethyl tacrolimus, 13-DMT or M-I [extracellular space] ⇌ ATP [cytosol] + 13-O-desmethyl tacrolimus, 13-DMT or M-I [cytosol] + H2O [cytosol]

8798. MNXR156292_e
   13-O-desmethyl tacrolimus, 13-DMT or M-I [cytosol] ⇌ 13-O-desmethyl tacrolimus, 13-DMT or M-I [extracellular space]

8799. MNXR153809_e
   H(+) [cytosol] + ADP [cytosol] + phosphate [cytosol] + 13,15-O-didesmethyl tacrolimus [extracellular space] ⇌ ATP [cytosol] + 13,15-O-didesmethyl tacrolimus [cytosol] + H2O [cytosol]

8800. MNXR156297_e
   13,15-O-didesmethyl tacrolimus [cytosol] ⇌ 13,15-O-didesmethyl tacrolimus [extracellular space]

8801. MNXR153811_e
   H(+) [cytosol] + ADP [cytosol] + phosphate [cytosol] + 15, 31-O-Didesmethyl-tacrolimus [extracellular space] ⇌ ATP [cytosol] + 15, 31-O-Didesmethyl-tacrolimus [cytosol] + H2O [cytosol]

8802. MNXR156298_e
   15, 31-O-Didesmethyl-tacrolimus [cytosol] ⇌ 15, 31-O-Didesmethyl-tacrolimus [extracellular space]

8803. MNXR153815_e
   H(+) [cytosol] + ADP [cytosol] + phosphate [cytosol] + 15-DMT or M-III, 15-O-desmethyl tacrolimus [extracellular space] ⇌ ATP [cytosol] + 15-DMT or M-III, 15-O-desmethyl tacrolimus [cytosol] + H2O [cytosol]

8804. MNXR156299_e
   15-DMT or M-III, 15-O-desmethyl tacrolimus [cytosol] ⇌ 15-DMT or M-III, 15-O-desmethyl tacrolimus [extracellular space]

8805. MNXR153828_e
   H(+) [cytosol] + ADP [cytosol] + phosphate [cytosol] + 17alpha-hydroxypregnenolone [extracellular space] ⇌ ATP [cytosol] + 17alpha-hydroxypregnenolone [cytosol] + H2O [cytosol]

8806. MNXR156304_e
   17alpha-hydroxypregnenolone [cytosol] ⇌ 17alpha-hydroxypregnenolone [extracellular space]

8807. MNXR153829_e
   H(+) [cytosol] + ADP [cytosol] + phosphate [cytosol] + 17alpha-hydroxyprogesterone [extracellular space] ⇌ ATP [cytosol] + 17alpha-hydroxyprogesterone [cytosol] + H2O [cytosol]

8808. MNXR156305_e
   17alpha-hydroxyprogesterone [cytosol] ⇌ 17alpha-hydroxyprogesterone [extracellular space]

8809. MNXR153839_e
   H(+) [cytosol] + ADP [cytosol] + phosphate [cytosol] + 21-hydroxypregnenolone [extracellular space] ⇌ ATP [cytosol] + 21-hydroxypregnenolone [cytosol] + H2O [cytosol]

8810. MNXR156317_e
   21-hydroxypregnenolone [cytosol] ⇌ 21-hydroxypregnenolone [extracellular space]

8811. MNXR153865_e
   H(+) [cytosol] + ADP [cytosol] + phosphate [cytosol] + 2-hydroxy-atorvastatin-acyl-glucuronide [extracellular space] ⇌ ATP [cytosol] + 2-hydroxy-atorvastatin-acyl-glucuronide [cytosol] + H2O [cytosol]

8812. MNXR156325_e
   2-hydroxy-atorvastatin-acyl-glucuronide [cytosol] ⇌ 2-hydroxy-atorvastatin-acyl-glucuronide [extracellular space]

8813. MNXR153871_e
   H(+) [cytosol] + ADP [cytosol] + phosphate [cytosol] + 2-hydroxy-atorvastatin-lactone-glucuronide [extracellular space] ⇌ ATP [cytosol] + 2-hydroxy-atorvastatin-lactone-glucuronide [cytosol] + H2O [cytosol]

8814. MNXR156327_e
   2-hydroxy-atorvastatin-lactone-glucuronide [cytosol] ⇌ 2-hydroxy-atorvastatin-lactone-glucuronide [extracellular space]

8815. MNXR153874_e
   H(+) [cytosol] + ADP [cytosol] + phosphate [cytosol] + 2-hydroxy-atorvastatin-lactone / ortho-hydroxy-atorvastatin lactone [extracellular space] ⇌ ATP [cytosol] + 2-hydroxy-atorvastatin-lactone / ortho-hydroxy-atorvastatin lactone [cytosol] + H2O [cytosol]

8816. MNXR156326_e
   2-hydroxy-atorvastatin-lactone / ortho-hydroxy-atorvastatin lactone [cytosol] ⇌ 2-hydroxy-atorvastatin-lactone / ortho-hydroxy-atorvastatin lactone [extracellular space]

8817. MNXR153905_e
   H(+) [cytosol] + ADP [cytosol] + phosphate [cytosol] + 3',5'-dihydrodiol-simvastatin-lactone form [extracellular space] ⇌ ATP [cytosol] + 3',5'-dihydrodiol-simvastatin-lactone form [cytosol] + H2O [cytosol]

8818. MNXR156346_e
   3',5'-dihydrodiol-simvastatin-lactone form [cytosol] ⇌ 3',5'-dihydrodiol-simvastatin-lactone form [extracellular space]

8819. MNXR153951_e
   H(+) [cytosol] + ADP [cytosol] + phosphate [cytosol] + 3'-S-hydroxy-pravastatin-tetranor [extracellular space] ⇌ ATP [cytosol] + 3'-S-hydroxy-pravastatin-tetranor [cytosol] + H2O [cytosol]

8820. MNXR156358_e
   3'-S-hydroxy-pravastatin-tetranor [cytosol] ⇌ 3'-S-hydroxy-pravastatin-tetranor [extracellular space]

8821. MNXR153953_e
   H(+) [cytosol] + ADP [cytosol] + phosphate [cytosol] + 3'-S-hydroxy-pravastatin [extracellular space] ⇌ ATP [cytosol] + 3'-S-hydroxy-pravastatin [cytosol] + H2O [cytosol]

8822. MNXR156357_e
   3'-S-hydroxy-pravastatin [cytosol] ⇌ 3'-S-hydroxy-pravastatin [extracellular space]

8823. MNXR153957_e
   H(+) [cytosol] + ADP [cytosol] + phosphate [cytosol] + 3'-hydroxy-simvastatin-acid form [extracellular space] ⇌ ATP [cytosol] + 3'-hydroxy-simvastatin-acid form [cytosol] + H2O [cytosol]

8824. MNXR156359_e
   3'-hydroxy-simvastatin-acid form [cytosol] ⇌ 3'-hydroxy-simvastatin-acid form [extracellular space]

8825. MNXR154002_e
   H(+) [cytosol] + ADP [cytosol] + phosphate [cytosol] + 4-beta-OH-gliclazide [extracellular space] ⇌ ATP [cytosol] + 4-beta-OH-gliclazide [cytosol] + H2O [cytosol]

8826. MNXR156380_e
   4-beta-OH-gliclazide [cytosol] ⇌ 4-beta-OH-gliclazide [extracellular space]

8827. MNXR154004_e
   H(+) [cytosol] + ADP [cytosol] + phosphate [cytosol] + 4-S-Glutathionyl-5,6-Dihydroxyindoline [extracellular space] ⇌ ATP [cytosol] + 4-S-Glutathionyl-5,6-Dihydroxyindoline [cytosol] + H2O [cytosol]

8828. MNXR155858_e
   4-S-Glutathionyl-5,6-Dihydroxyindoline [cytosol] ⇌ 4-S-Glutathionyl-5,6-Dihydroxyindoline [extracellular space]

8829. MNXR154014_e
   H(+) [cytosol] + ADP [cytosol] + phosphate [cytosol] + 4-hydroxy-atorvastatin-lactone / para-hydroxy-atorvastatin lactone [extracellular space] ⇌ ATP [cytosol] + 4-hydroxy-atorvastatin-lactone / para-hydroxy-atorvastatin lactone [cytosol] + H2O [cytosol]

8830. MNXR156382_e
   4-hydroxy-atorvastatin-lactone / para-hydroxy-atorvastatin lactone [cytosol] ⇌ 4-hydroxy-atorvastatin-lactone / para-hydroxy-atorvastatin lactone [extracellular space]

8831. MNXR154052_e
   H(+) [cytosol] + ADP [cytosol] + phosphate [cytosol] + 5,6-epoxy-3-alpha-iso-pravastatin [extracellular space] ⇌ ATP [cytosol] + 5,6-epoxy-3-alpha-iso-pravastatin [cytosol] + H2O [cytosol]

8832. MNXR156389_e
   5,6-epoxy-3-alpha-iso-pravastatin [cytosol] ⇌ 5,6-epoxy-3-alpha-iso-pravastatin [extracellular space]

8833. MNXR154056_e
   H(+) [cytosol] + ADP [cytosol] + phosphate [cytosol] + 5,8,11,14,17-Eicosapentenoic Acid [extracellular space] ⇌ ATP [cytosol] + 5,8,11,14,17-Eicosapentenoic Acid [cytosol] + H2O [cytosol]

8834. MNXR154057_e
   H(+) [cytosol] + 5,8,11,14,17-Eicosapentenoic Acid [extracellular space] ⇌ 5,8,11,14,17-Eicosapentenoic Acid [cytosol] + H(+) [extracellular space]

8835. MNXR156393_e
   5,8,11,14,17-Eicosapentenoic Acid [cytosol] ⇌ 5,8,11,14,17-Eicosapentenoic Acid [extracellular space]

8836. MNXR154070_e
   H(+) [cytosol] + ADP [cytosol] + phosphate [cytosol] + 5-hydroxy-fluvastatin [extracellular space] ⇌ ATP [cytosol] + 5-hydroxy-fluvastatin [cytosol] + H2O [cytosol]

8837. MNXR156397_e
   5-hydroxy-fluvastatin [cytosol] ⇌ 5-hydroxy-fluvastatin [extracellular space]

8838. MNXR154076_e
   H(+) [cytosol] + ADP [cytosol] + phosphate [cytosol] + 6-beta-OH-gliclazide-glucuronide [extracellular space] ⇌ ATP [cytosol] + 6-beta-OH-gliclazide-glucuronide [cytosol] + H2O [cytosol]

8839. MNXR156403_e
   6-beta-OH-gliclazide-glucuronide [cytosol] ⇌ 6-beta-OH-gliclazide-glucuronide [extracellular space]

8840. MNXR154080_e
   H(+) [cytosol] + ADP [cytosol] + phosphate [cytosol] + 6'-beta-carboxy-simvastatin-acid form [extracellular space] ⇌ ATP [cytosol] + 6'-beta-carboxy-simvastatin-acid form [cytosol] + H2O [cytosol]

8841. MNXR156404_e
   6'-beta-carboxy-simvastatin-acid form [cytosol] ⇌ 6'-beta-carboxy-simvastatin-acid form [extracellular space]

8842. MNXR154092_e
   H(+) [cytosol] + ADP [cytosol] + phosphate [cytosol] + 6'-beta-hydroxy-methyl-simvastatin-acid form [extracellular space] ⇌ ATP [cytosol] + 6'-beta-hydroxy-methyl-simvastatin-acid form [cytosol] + H2O [cytosol]

8843. MNXR156407_e
   6'-beta-hydroxy-methyl-simvastatin-acid form [cytosol] ⇌ 6'-beta-hydroxy-methyl-simvastatin-acid form [extracellular space]

8844. MNXR154097_e
   H(+) [cytosol] + ADP [cytosol] + phosphate [cytosol] + 6'-beta-hydroxy simvastatin acid [extracellular space] ⇌ ATP [cytosol] + 6'-beta-hydroxy simvastatin acid [cytosol] + H2O [cytosol]

8845. MNXR156410_e
   6'-beta-hydroxy simvastatin acid [cytosol] ⇌ 6'-beta-hydroxy simvastatin acid [extracellular space]

8846. MNXR154105_e
   H(+) [cytosol] + ADP [cytosol] + phosphate [cytosol] + 6'-exomethylene-lovastatin-acid form [extracellular space] ⇌ ATP [cytosol] + 6'-exomethylene-lovastatin-acid form [cytosol] + H2O [cytosol]

8847. MNXR156411_e
   6'-exomethylene-lovastatin-acid form [cytosol] ⇌ 6'-exomethylene-lovastatin-acid form [extracellular space]

8848. MNXR154113_e
   H(+) [cytosol] + ADP [cytosol] + phosphate [cytosol] + 6-hydroxy-fluvastatin [extracellular space] ⇌ ATP [cytosol] + 6-hydroxy-fluvastatin [cytosol] + H2O [cytosol]

8849. MNXR156413_e
   6-hydroxy-fluvastatin [cytosol] ⇌ 6-hydroxy-fluvastatin [extracellular space]

8850. MNXR154120_e
   H(+) [cytosol] + ADP [cytosol] + phosphate [cytosol] + 7-beta-OH-gliclazide-glucuronide [extracellular space] ⇌ ATP [cytosol] + 7-beta-OH-gliclazide-glucuronide [cytosol] + H2O [cytosol]

8851. MNXR156417_e
   7-beta-OH-gliclazide-glucuronide [cytosol] ⇌ 7-beta-OH-gliclazide-glucuronide [extracellular space]

8852. MNXR154129_e
   H(+) [cytosol] + ADP [cytosol] + phosphate [cytosol] + 7-dehydrocholesterol [extracellular space] ⇌ ATP [cytosol] + 7-dehydrocholesterol [cytosol] + H2O [cytosol]

8853. MNXR95108_e
   7-dehydrocholesterol [cytosol] ⇌ 7-dehydrocholesterol [extracellular space]

8854. MNXR154131_e
   H(+) [cytosol] + ADP [cytosol] + phosphate [cytosol] + 7-hydroxy-3-alpha-iso-pravastatin [extracellular space] ⇌ ATP [cytosol] + 7-hydroxy-3-alpha-iso-pravastatin [cytosol] + H2O [cytosol]

8855. MNXR156418_e
   7-hydroxy-3-alpha-iso-pravastatin [cytosol] ⇌ 7-hydroxy-3-alpha-iso-pravastatin [extracellular space]

8856. MNXR154132_e
   H(+) [cytosol] + ADP [cytosol] + phosphate [cytosol] + 7-Ketolithocholate [extracellular space] ⇌ ATP [cytosol] + 7-Ketolithocholate [cytosol] + H2O [cytosol]

8857. MNXR156419_e
   7-Ketolithocholate [cytosol] ⇌ 7-Ketolithocholate [extracellular space]

8858. MNXR154202_e
   H(+) [cytosol] + ADP [cytosol] + phosphate [cytosol] + acetylcholine [extracellular space] ⇌ ATP [cytosol] + acetylcholine [cytosol] + H2O [cytosol]

8859. MNXR95266_e
   2 H(+) [cytosol] + 2 ADP [cytosol] + 2 phosphate [cytosol] + 3 acetylcholine [extracellular space] ⇌ 2 ATP [cytosol] + 3 acetylcholine [cytosol] + 2 H2O [cytosol]

8860. MNXR95267_e
   acetylcholine [cytosol] ⇌ acetylcholine [extracellular space]

8861. MNXR154218_e
   acetaminophen glutathione conjugate [cytosol] ⇌ acetaminophen glutathione conjugate [extracellular space]

8862. MNXR154219_e
   H(+) [cytosol] + ADP [cytosol] + phosphate [cytosol] + acetaminophen glutathione conjugate [extracellular space] ⇌ acetaminophen glutathione conjugate [cytosol] + ATP [cytosol] + H2O [cytosol]

8863. MNXR154220_e
   H(+) [cytosol] + acetaminophen glutathione conjugate [cytosol] + ADP [cytosol] + phosphate [cytosol] ⇌ ATP [cytosol] + H2O [cytosol] + acetaminophen glutathione conjugate [extracellular space]

8864. MNXR154221_e
   acetaminophen O-beta-D-glucosiduronic acid [cytosol] ⇌ acetaminophen O-beta-D-glucosiduronic acid [extracellular space]

8865. MNXR154222_e
   H(+) [cytosol] + ADP [cytosol] + phosphate [cytosol] + acetaminophen O-beta-D-glucosiduronic acid [extracellular space] ⇌ ATP [cytosol] + acetaminophen O-beta-D-glucosiduronic acid [cytosol] + H2O [cytosol]

8866. MNXR154223_e
   H(+) [cytosol] + ADP [cytosol] + acetaminophen O-beta-D-glucosiduronic acid [cytosol] + phosphate [cytosol] ⇌ ATP [cytosol] + H2O [cytosol] + acetaminophen O-beta-D-glucosiduronic acid [extracellular space]

8867. MNXR154425_e
   H(+) [cytosol] + ADP [cytosol] + phosphate [cytosol] + (R)-adrenaline [extracellular space] ⇌ ATP [cytosol] + (R)-adrenaline [cytosol] + H2O [cytosol]

8868. MNXR95488_e
   2 H(+) [cytosol] + 2 ADP [cytosol] + 2 phosphate [cytosol] + 3 (R)-adrenaline [extracellular space] ⇌ 2 ATP [cytosol] + 3 (R)-adrenaline [cytosol] + 2 H2O [cytosol]

8869. MNXR95489_e
   (R)-adrenaline [cytosol] ⇌ (R)-adrenaline [extracellular space]

8870. MNXR154507_e
   H(+) [cytosol] + ADP [cytosol] + phosphate [cytosol] + 3alpha-hydroxy-5beta-androstan-17-one [extracellular space] ⇌ ATP [cytosol] + 3alpha-hydroxy-5beta-androstan-17-one [cytosol] + H2O [cytosol]

8871. MNXR154508_e
   H(+) [cytosol] + ADP [cytosol] + 3alpha-hydroxy-5beta-androstan-17-one [cytosol] + phosphate [cytosol] ⇌ ATP [cytosol] + H2O [cytosol] + 3alpha-hydroxy-5beta-androstan-17-one [extracellular space]

8872. MNXR156667_e
   3alpha-hydroxy-5beta-androstan-17-one [cytosol] ⇌ 3alpha-hydroxy-5beta-androstan-17-one [extracellular space]

8873. MNXR154517_e
   H(+) [cytosol] + ADP [cytosol] + phosphate [cytosol] + 1-O-alkyl-sn-glycero-3-phosphocholine [extracellular space] ⇌ ATP [cytosol] + 1-O-alkyl-sn-glycero-3-phosphocholine [cytosol] + H2O [cytosol]

8874. MNXR95650_e
   1-O-alkyl-sn-glycero-3-phosphocholine [cytosol] ⇌ 1-O-alkyl-sn-glycero-3-phosphocholine [extracellular space]

8875. MNXR154602_e
   AM19 (cyclosporine) [cytosol] ⇌ AM19 (cyclosporine) [extracellular space]

8876. MNXR154603_e
   H(+) [cytosol] + ADP [cytosol] + phosphate [cytosol] + AM19 (cyclosporine) [extracellular space] ⇌ ATP [cytosol] + AM19 (cyclosporine) [cytosol] + H2O [cytosol]

8877. MNXR154605_e
   H(+) [cytosol] + ADP [cytosol] + phosphate [cytosol] + AM1A4N (cyclosporine) [extracellular space] ⇌ ATP [cytosol] + AM1A4N (cyclosporine) [cytosol] + H2O [cytosol]

8878. MNXR156678_e
   AM1A4N (cyclosporine) [cytosol] ⇌ AM1A4N (cyclosporine) [extracellular space]

8879. MNXR154609_e
   AM1A (cyclosporine) [cytosol] ⇌ AM1A (cyclosporine) [extracellular space]

8880. MNXR154610_e
   H(+) [cytosol] + ADP [cytosol] + phosphate [cytosol] + AM1A (cyclosporine) [extracellular space] ⇌ ATP [cytosol] + AM1A (cyclosporine) [cytosol] + H2O [cytosol]

8881. MNXR154612_e
   AM1AL (cyclosporine) [cytosol] ⇌ AM1AL (cyclosporine) [extracellular space]

8882. MNXR154613_e
   H(+) [cytosol] + ADP [cytosol] + phosphate [cytosol] + AM1AL (cyclosporine) [extracellular space] ⇌ ATP [cytosol] + AM1AL (cyclosporine) [cytosol] + H2O [cytosol]

8883. MNXR154615_e
   H(+) [cytosol] + ADP [cytosol] + phosphate [cytosol] + AM1c4N9 (cyclosporine) [extracellular space] ⇌ ATP [cytosol] + AM1c4N9 (cyclosporine) [cytosol] + H2O [cytosol]

8884. MNXR156679_e
   AM1c4N9 (cyclosporine) [cytosol] ⇌ AM1c4N9 (cyclosporine) [extracellular space]

8885. MNXR154617_e
   AM1c9 (cyclosporine) [cytosol] ⇌ AM1c9 (cyclosporine) [extracellular space]

8886. MNXR154618_e
   H(+) [cytosol] + ADP [cytosol] + phosphate [cytosol] + AM1c9 (cyclosporine) [extracellular space] ⇌ ATP [cytosol] + AM1c9 (cyclosporine) [cytosol] + H2O [cytosol]

8887. MNXR154620_e
   AM1c (cyclosporine) [cytosol] ⇌ AM1c (cyclosporine) [extracellular space]

8888. MNXR154621_e
   H(+) [cytosol] + ADP [cytosol] + phosphate [cytosol] + AM1c (cyclosporine) [extracellular space] ⇌ ATP [cytosol] + AM1c (cyclosporine) [cytosol] + H2O [cytosol]

8889. MNXR154623_e
   AM1c-glucuronide (cyclosporine) [cytosol] ⇌ AM1c-glucuronide (cyclosporine) [extracellular space]

8890. MNXR154624_e
   H(+) [cytosol] + ADP [cytosol] + phosphate [cytosol] + AM1c-glucuronide (cyclosporine) [extracellular space] ⇌ ATP [cytosol] + AM1c-glucuronide (cyclosporine) [cytosol] + H2O [cytosol]

8891. MNXR154626_e
   AM1 (cyclosporine) [cytosol] ⇌ AM1 (cyclosporine) [extracellular space]

8892. MNXR154837_e
   H(+) [cytosol] + ADP [cytosol] + phosphate [cytosol] + AM1 (cyclosporine) [extracellular space] ⇌ ATP [cytosol] + AM1 (cyclosporine) [cytosol] + H2O [cytosol]

8893. MNXR154629_e
   AM4N9 (cyclosporine) [cytosol] ⇌ AM4N9 (cyclosporine) [extracellular space]

8894. MNXR154630_e
   H(+) [cytosol] + ADP [cytosol] + phosphate [cytosol] + AM4N9 (cyclosporine) [extracellular space] ⇌ ATP [cytosol] + AM4N9 (cyclosporine) [cytosol] + H2O [cytosol]

8895. MNXR154632_e
   AM4N (cyclosporine) [cytosol] ⇌ AM4N (cyclosporine) [extracellular space]

8896. MNXR154633_e
   H(+) [cytosol] + ADP [cytosol] + phosphate [cytosol] + AM4N (cyclosporine) [extracellular space] ⇌ ATP [cytosol] + AM4N (cyclosporine) [cytosol] + H2O [cytosol]

8897. MNXR154635_e
   AM9 (cyclosporine) [cytosol] ⇌ AM9 (cyclosporine) [extracellular space]

8898. MNXR154636_e
   H(+) [cytosol] + ADP [cytosol] + phosphate [cytosol] + AM9 (cyclosporine) [extracellular space] ⇌ ATP [cytosol] + AM9 (cyclosporine) [cytosol] + H2O [cytosol]

8899. MNXR154675_e
   H(+) [cytosol] + ADP [cytosol] + phosphate [cytosol] + 5alpha-androstan-3,17-dione [extracellular space] ⇌ ATP [cytosol] + 5alpha-androstan-3,17-dione [cytosol] + H2O [cytosol]

8900. MNXR154676_e
   H(+) [cytosol] + ADP [cytosol] + 5alpha-androstan-3,17-dione [cytosol] + phosphate [cytosol] ⇌ ATP [cytosol] + H2O [cytosol] + 5alpha-androstan-3,17-dione [extracellular space]

8901. MNXR156680_e
   5alpha-androstan-3,17-dione [cytosol] ⇌ 5alpha-androstan-3,17-dione [extracellular space]

8902. MNXR154677_e
   H(+) [cytosol] + ADP [cytosol] + phosphate [cytosol] + androst-4-ene-3,17-dione [extracellular space] ⇌ ATP [cytosol] + androst-4-ene-3,17-dione [cytosol] + H2O [cytosol]

8903. MNXR180114_e
   androst-4-ene-3,17-dione [cytosol] ⇌ androst-4-ene-3,17-dione [extracellular space]

8904. MNXR154691_e
   ampicillin [cytosol] ⇌ ampicillin [extracellular space]

8905. MNXR179215_e
   H(+) [cytosol] + ampicillin [extracellular space] ⇌ ampicillin [cytosol] + H(+) [extracellular space]

8906. MNXR154835_e
   Atorvastatin-lactone [cytosol] ⇌ Atorvastatin-lactone [extracellular space]

8907. MNXR154836_e
   H(+) [cytosol] + ADP [cytosol] + phosphate [cytosol] + Atorvastatin-lactone [extracellular space] ⇌ ATP [cytosol] + Atorvastatin-lactone [cytosol] + H2O [cytosol]

8908. MNXR154940_e
   H(+) [cytosol] + ADP [cytosol] + phosphate [cytosol] + 5alpha-pregnane-3,20-dione [extracellular space] ⇌ ATP [cytosol] + 5alpha-pregnane-3,20-dione [cytosol] + H2O [cytosol]

8909. MNXR156422_e
   5alpha-pregnane-3,20-dione [cytosol] ⇌ 5alpha-pregnane-3,20-dione [extracellular space]

8910. MNXR154946_e
   H(+) [cytosol] + ADP [cytosol] + phosphate [cytosol] + (5S)-hydroxy-(6E,8Z,11Z,14Z)-eicosatetraenoate [extracellular space] ⇌ ATP [cytosol] + (5S)-hydroxy-(6E,8Z,11Z,14Z)-eicosatetraenoate [cytosol] + H2O [cytosol]

8911. MNXR154947_e
   (5S)-hydroxy-(6E,8Z,11Z,14Z)-eicosatetraenoate [cytosol] ⇌ (5S)-hydroxy-(6E,8Z,11Z,14Z)-eicosatetraenoate [extracellular space]

8912. MNXR154948_e
   H(+) [cytosol] + ADP [cytosol] + phosphate [cytosol] + 2-hydroxyestrone [extracellular space] ⇌ ATP [cytosol] + 2-hydroxyestrone [cytosol] + H2O [cytosol]

8913. MNXR156423_e
   2-hydroxyestrone [cytosol] ⇌ 2-hydroxyestrone [extracellular space]

8914. MNXR154949_e
   H(+) [cytosol] + ADP [cytosol] + phosphate [cytosol] + 2-methoxyestrone [extracellular space] ⇌ ATP [cytosol] + 2-methoxyestrone [cytosol] + H2O [cytosol]

8915. MNXR156424_e
   2-methoxyestrone [cytosol] ⇌ 2-methoxyestrone [extracellular space]

8916. MNXR154951_e
   H(+) [cytosol] + ADP [cytosol] + phosphate [cytosol] + 2-hydroxy-17beta-estradiol [extracellular space] ⇌ ATP [cytosol] + 2-hydroxy-17beta-estradiol [cytosol] + H2O [cytosol]

8917. MNXR156425_e
   2-hydroxy-17beta-estradiol [cytosol] ⇌ 2-hydroxy-17beta-estradiol [extracellular space]

8918. MNXR154952_e
   H(+) [cytosol] + ADP [cytosol] + phosphate [cytosol] + 2-methoxy-17beta-estradiol [extracellular space] ⇌ ATP [cytosol] + 2-methoxy-17beta-estradiol [cytosol] + H2O [cytosol]

8919. MNXR156426_e
   2-methoxy-17beta-estradiol [cytosol] ⇌ 2-methoxy-17beta-estradiol [extracellular space]

8920. MNXR154976_e
   dodecanedioate [cytosol] ⇌ dodecanedioate [extracellular space]

8921. MNXR155979_e
   H(+) [cytosol] + ADP [cytosol] + phosphate [cytosol] + dodecanedioate [extracellular space] ⇌ ATP [cytosol] + dodecanedioate [cytosol] + H2O [cytosol]

8922. MNXR154987_e
   H(+) [cytosol] + ADP [cytosol] + phosphate [cytosol] + 5,6-epoxy-(8Z,11Z,14Z)-eicosatrienoate [extracellular space] ⇌ ATP [cytosol] + 5,6-epoxy-(8Z,11Z,14Z)-eicosatrienoate [cytosol] + H2O [cytosol]

8923. MNXR154988_e
   5,6-epoxy-(8Z,11Z,14Z)-eicosatrienoate [cytosol] ⇌ 5,6-epoxy-(8Z,11Z,14Z)-eicosatrienoate [extracellular space]

8924. MNXR154989_e
   8,9-epoxy-(5Z,11Z,14Z)-eicosatrienoate [cytosol] ⇌ 8,9-epoxy-(5Z,11Z,14Z)-eicosatrienoate [extracellular space]

8925. MNXR154990_e
   H(+) [cytosol] + ADP [cytosol] + phosphate [cytosol] + 8,9-epoxy-(5Z,11Z,14Z)-eicosatrienoate [extracellular space] ⇌ ATP [cytosol] + 8,9-epoxy-(5Z,11Z,14Z)-eicosatrienoate [cytosol] + H2O [cytosol]

8926. MNXR154991_e
   H(+) [cytosol] + ADP [cytosol] + phosphate [cytosol] + 11,12-epoxy-(5Z,8Z,14Z)-eicosatrienoate [extracellular space] ⇌ ATP [cytosol] + 11,12-epoxy-(5Z,8Z,14Z)-eicosatrienoate [cytosol] + H2O [cytosol]

8927. MNXR154992_e
   11,12-epoxy-(5Z,8Z,14Z)-eicosatrienoate [cytosol] ⇌ 11,12-epoxy-(5Z,8Z,14Z)-eicosatrienoate [extracellular space]

8928. MNXR154993_e
   H(+) [cytosol] + ADP [cytosol] + phosphate [cytosol] + 14,15-epoxy-(5Z,8Z,11Z)-eicosatrienoate [extracellular space] ⇌ ATP [cytosol] + 14,15-epoxy-(5Z,8Z,11Z)-eicosatrienoate [cytosol] + H2O [cytosol]

8929. MNXR154994_e
   14,15-epoxy-(5Z,8Z,11Z)-eicosatrienoate [cytosol] ⇌ 14,15-epoxy-(5Z,8Z,11Z)-eicosatrienoate [extracellular space]

8930. MNXR154997_e
   H(+) [cytosol] + ADP [cytosol] + phosphate [cytosol] + (-)-vernolic acid [extracellular space] ⇌ ATP [cytosol] + (-)-vernolic acid [cytosol] + H2O [cytosol]

8931. MNXR154998_e
   (-)-vernolic acid [cytosol] ⇌ (-)-vernolic acid [extracellular space]

8932. MNXR155132_e
   H(+) [cytosol] + ADP [cytosol] + phosphate [cytosol] + 12S-HHT [extracellular space] ⇌ ATP [cytosol] + 12S-HHT [cytosol] + H2O [cytosol]

8933. MNXR155133_e
   12S-HHT [cytosol] ⇌ 12S-HHT [extracellular space]

8934. MNXR155137_e
   H(+) [cytosol] + ADP [cytosol] + phosphate [cytosol] + 8-Dehydrocholesterol [extracellular space] ⇌ ATP [cytosol] + 8-Dehydrocholesterol [cytosol] + H2O [cytosol]

8935. MNXR155138_e
   8-Dehydrocholesterol [cytosol] ⇌ 8-Dehydrocholesterol [extracellular space]

8936. MNXR155139_e
   H(+) [cytosol] + ADP [cytosol] + phosphate [cytosol] + 17Alpha-Hydroxypregnenolone Sulfate [extracellular space] ⇌ ATP [cytosol] + 17Alpha-Hydroxypregnenolone Sulfate [cytosol] + H2O [cytosol]

8937. MNXR156431_e
   17Alpha-Hydroxypregnenolone Sulfate [cytosol] ⇌ 17Alpha-Hydroxypregnenolone Sulfate [extracellular space]

8938. MNXR155145_e
   H(+) [cytosol] + ADP [cytosol] + phosphate [cytosol] + (E)-4-hydroxynon-2-enal [extracellular space] ⇌ ATP [cytosol] + (E)-4-hydroxynon-2-enal [cytosol] + H2O [cytosol]

8939. MNXR156435_e
   (E)-4-hydroxynon-2-enal [cytosol] ⇌ (E)-4-hydroxynon-2-enal [extracellular space]

8940. MNXR155149_e
   H(+) [cytosol] + ADP [cytosol] + phosphate [cytosol] + 9,10-dihydroxy-(12Z)-octadecenoate [extracellular space] ⇌ ATP [cytosol] + 9,10-dihydroxy-(12Z)-octadecenoate [cytosol] + H2O [cytosol]

8941. MNXR156436_e
   9,10-dihydroxy-(12Z)-octadecenoate [cytosol] ⇌ 9,10-dihydroxy-(12Z)-octadecenoate [extracellular space]

8942. MNXR155150_e
   H(+) [cytosol] + ADP [cytosol] + phosphate [cytosol] + 12,13-dihydroxy-(9Z)-octadecenoate [extracellular space] ⇌ ATP [cytosol] + 12,13-dihydroxy-(9Z)-octadecenoate [cytosol] + H2O [cytosol]

8943. MNXR156437_e
   12,13-dihydroxy-(9Z)-octadecenoate [cytosol] ⇌ 12,13-dihydroxy-(9Z)-octadecenoate [extracellular space]

8944. MNXR155154_e
   H(+) [cytosol] + ADP [cytosol] + phosphate [cytosol] + 5alpha-androstane-3alpha,17beta-diol [extracellular space] ⇌ ATP [cytosol] + 5alpha-androstane-3alpha,17beta-diol [cytosol] + H2O [cytosol]

8945. MNXR156438_e
   5alpha-androstane-3alpha,17beta-diol [cytosol] ⇌ 5alpha-androstane-3alpha,17beta-diol [extracellular space]

8946. MNXR155155_e
   H(+) [cytosol] + ADP [cytosol] + phosphate [cytosol] + 3alpha-hydroxy-5alpha-pregnan-20-one [extracellular space] ⇌ ATP [cytosol] + 3alpha-hydroxy-5alpha-pregnan-20-one [cytosol] + H2O [cytosol]

8947. MNXR156439_e
   3alpha-hydroxy-5alpha-pregnan-20-one [cytosol] ⇌ 3alpha-hydroxy-5alpha-pregnan-20-one [extracellular space]

8948. MNXR155156_e
   H(+) [cytosol] + ADP [cytosol] + phosphate [cytosol] + 6-trans-leukotriene B4 [extracellular space] ⇌ ATP [cytosol] + 6-trans-leukotriene B4 [cytosol] + H2O [cytosol]

8949. MNXR156440_e
   6-trans-leukotriene B4 [cytosol] ⇌ 6-trans-leukotriene B4 [extracellular space]

8950. MNXR155161_e
   H(+) [cytosol] + 15(S)-HETrE [cytosol] + ADP [cytosol] + phosphate [cytosol] ⇌ ATP [cytosol] + H2O [cytosol] + 15(S)-HETrE [extracellular space]

8951. MNXR155162_e
   H(+) [cytosol] + ADP [cytosol] + phosphate [cytosol] + 15(S)-HETrE [extracellular space] ⇌ ATP [cytosol] + 15(S)-HETrE [cytosol] + H2O [cytosol]

8952. MNXR156442_e
   15(S)-HETrE [cytosol] ⇌ 15(S)-HETrE [extracellular space]

8953. MNXR155168_e
   H(+) [cytosol] + ADP [cytosol] + phosphate [cytosol] + 15-deoxy-Delta(12,14)-prostaglandin J2 [extracellular space] ⇌ ATP [cytosol] + 15-deoxy-Delta(12,14)-prostaglandin J2 [cytosol] + H2O [cytosol]

8954. MNXR156443_e
   15-deoxy-Delta(12,14)-prostaglandin J2 [cytosol] ⇌ 15-deoxy-Delta(12,14)-prostaglandin J2 [extracellular space]

8955. MNXR155176_e
   H(+) [cytosol] + ADP [cytosol] + phosphate [cytosol] + 5-S-glutathionyl-L-DOPA [extracellular space] ⇌ ATP [cytosol] + 5-S-glutathionyl-L-DOPA [cytosol] + H2O [cytosol]

8956. MNXR155890_e
   5-S-glutathionyl-L-DOPA [cytosol] ⇌ 5-S-glutathionyl-L-DOPA [extracellular space]

8957. MNXR155177_e
   H(+) [cytosol] + ADP [cytosol] + phosphate [cytosol] + 5-alpha-THDOC [extracellular space] ⇌ ATP [cytosol] + 5-alpha-THDOC [cytosol] + H2O [cytosol]

8958. MNXR156445_e
   5-alpha-THDOC [cytosol] ⇌ 5-alpha-THDOC [extracellular space]

8959. MNXR155183_e
   H(+) [cytosol] + ADP [cytosol] + phosphate [cytosol] + 20-hydroxy-leukotriene B4 [extracellular space] ⇌ ATP [cytosol] + 20-hydroxy-leukotriene B4 [cytosol] + H2O [cytosol]

8960. MNXR156449_e
   20-hydroxy-leukotriene B4 [cytosol] ⇌ 20-hydroxy-leukotriene B4 [extracellular space]

8961. MNXR155184_e
   H(+) [cytosol] + ADP [cytosol] + phosphate [cytosol] + 15(R)-HEPE [extracellular space] ⇌ ATP [cytosol] + 15(R)-HEPE [cytosol] + H2O [cytosol]

8962. MNXR156450_e
   15(R)-HEPE [cytosol] ⇌ 15(R)-HEPE [extracellular space]

8963. MNXR155185_e
   H(+) [cytosol] + ADP [cytosol] + phosphate [cytosol] + (15S)-hydroxy-(5Z,8Z,11Z,13E,17Z)-eicosapentaenoate [extracellular space] ⇌ ATP [cytosol] + (15S)-hydroxy-(5Z,8Z,11Z,13E,17Z)-eicosapentaenoate [cytosol] + H2O [cytosol]

8964. MNXR155186_e
   (15S)-hydroxy-(5Z,8Z,11Z,13E,17Z)-eicosapentaenoate [cytosol] ⇌ (15S)-hydroxy-(5Z,8Z,11Z,13E,17Z)-eicosapentaenoate [extracellular space]

8965. MNXR155187_e
   H(+) [cytosol] + ADP [cytosol] + phosphate [cytosol] + leukotriene B5 [extracellular space] ⇌ ATP [cytosol] + leukotriene B5 [cytosol] + H2O [cytosol]

8966. MNXR156451_e
   leukotriene B5 [cytosol] ⇌ leukotriene B5 [extracellular space]

8967. MNXR155188_e
   H(+) [cytosol] + ADP [cytosol] + phosphate [cytosol] + 5-hydroxy-(6E,8Z,11Z,14Z,17Z)-eicosapentaenoate [extracellular space] ⇌ ATP [cytosol] + 5-hydroxy-(6E,8Z,11Z,14Z,17Z)-eicosapentaenoate [cytosol] + H2O [cytosol]

8968. MNXR156452_e
   5-hydroxy-(6E,8Z,11Z,14Z,17Z)-eicosapentaenoate [cytosol] ⇌ 5-hydroxy-(6E,8Z,11Z,14Z,17Z)-eicosapentaenoate [extracellular space]

8969. MNXR155189_e
   H(+) [cytosol] + ADP [cytosol] + phosphate [cytosol] + (18R)-hydroxy-(5Z,8Z,11Z,14Z,16E)-eicosapentaenoate [extracellular space] ⇌ ATP [cytosol] + (18R)-hydroxy-(5Z,8Z,11Z,14Z,16E)-eicosapentaenoate [cytosol] + H2O [cytosol]

8970. MNXR156453_e
   (18R)-hydroxy-(5Z,8Z,11Z,14Z,16E)-eicosapentaenoate [cytosol] ⇌ (18R)-hydroxy-(5Z,8Z,11Z,14Z,16E)-eicosapentaenoate [extracellular space]

8971. MNXR155190_e
   H(+) [cytosol] + ADP [cytosol] + phosphate [cytosol] + (5S,15S)-dihydroxy-(6E,8Z,11Z,13E)-eicosatetraenoate [extracellular space] ⇌ ATP [cytosol] + (5S,15S)-dihydroxy-(6E,8Z,11Z,13E)-eicosatetraenoate [cytosol] + H2O [cytosol]

8972. MNXR156454_e
   (5S,15S)-dihydroxy-(6E,8Z,11Z,13E)-eicosatetraenoate [cytosol] ⇌ (5S,15S)-dihydroxy-(6E,8Z,11Z,13E)-eicosatetraenoate [extracellular space]

8973. MNXR155191_e
   H(+) [cytosol] + ADP [cytosol] + phosphate [cytosol] + 14,15-DiHETE [extracellular space] ⇌ ATP [cytosol] + 14,15-DiHETE [cytosol] + H2O [cytosol]

8974. MNXR155192_e
   14,15-DiHETE [cytosol] ⇌ 14,15-DiHETE [extracellular space]

8975. MNXR155313_e
   H(+) [cytosol] + ADP [cytosol] + phosphate [cytosol] + chloramphenicol [extracellular space] ⇌ ATP [cytosol] + chloramphenicol [cytosol] + H2O [cytosol]

8976. MNXR167028_e
   H(+) [cytosol] + chloramphenicol [extracellular space] ⇌ chloramphenicol [cytosol] + H(+) [extracellular space]

8977. MNXR96808_e
   chloramphenicol [cytosol] ⇌ chloramphenicol [extracellular space]

8978. MNXR155351_e
   H(+) [cytosol] + ADP [cytosol] + phosphate [cytosol] + Carboxy-gliclazide [extracellular space] ⇌ ATP [cytosol] + Carboxy-gliclazide [cytosol] + H2O [cytosol]

8979. MNXR155353_e
   Carboxy-gliclazide [cytosol] ⇌ Carboxy-gliclazide [extracellular space]

Subsystem: Transport